myb71_corrected (jotech/gapseq): Reactions with no subsystem (part 4 of 4)
Organism: an organism or community that the file does not name
417 reactions and 344 genes.

302. Lysophospholipase L2 (2-acylglycerophosphotidate, n-C16:0), EC 3.1.1.5
   H2O + 2-hexadecanoyl-sn-glycerol 3-phosphate => 2 H+ + Glycerol-3-phosphate + Palmitate  (cytosol_0)
   Genes: (fig|6666666.289771.peg.1875) or (fig|6666666.289771.peg.3497)

303. acyl-CoA dehydrogenase (hexadecanoyl-CoA)
   NADH + H+ + (2E)-Hexadecenoyl-CoA => NAD + Palmitoyl-CoA  (cytosol_0)
   Genes: fig|6666666.289771.peg.4646

304. palmitoyl-1-acylglycerol-3-phosphate O-acyltransferase, EC 2.3.1.51
   Palmitoyl-CoA + 1-hexadecanoyl-sn-glycerol 3-phosphate => CoA + 1,2-dihexadecanoyl-sn-glycerol 3-phosphate  (cytosol_0)
   Genes: fig|6666666.289771.peg.2359

305. Adenosine 3 5 bisphosphate 3 phosphohydrolase, EC 3.1.3.7
   H2O + Adenosine 3-5-bisphosphate => Phosphate + AMP  (cytosol_0)
   Genes: fig|6666666.289771.peg.215

306. methionyl aminopeptidase
   H2O + ala-L-glu-L => L-Glutamate + L-Alanine  (cytosol_0)
   Genes: ((fig|6666666.289771.peg.1693) or (fig|6666666.289771.peg.86)) or (fig|6666666.289771.peg.793) or (fig|6666666.289771.peg.684) or (fig|6666666.289771.peg.4668) or (fig|6666666.289771.peg.2913) or (fig|6666666.289771.peg.4668)

307. acyl-CoA dehydrogenase (decanoyl-CoA)
   NADH + H+ + (2E)-Decenoyl-CoA => NAD + Decanoyl-CoA  (cytosol_0)
   Genes: fig|6666666.289771.peg.4646

308. UDPglucosamine 4-epimerase, EC 5.1.3.16
   UDP-glucosamine <=> UDP-galactosamine  (cytosol_0)
   Genes: (fig|6666666.289771.peg.4505) or (fig|6666666.289771.peg.4992) or (fig|6666666.289771.peg.4791) or (fig|6666666.289771.peg.825) or (fig|6666666.289771.peg.4485) or (fig|6666666.289771.peg.1444) or (fig|6666666.289771.peg.607)

309. Lysophospholipase L2 (2-acylglycerophosphoglycerol, n-C14:0), EC 3.1.1.5
   H2O + 2-Acyl-sn-glycero-3-phosphoglycerol tetradecanoyl => H+ + Glycerophosphoglycerol + Myristic acid  (cytosol_0)
   Genes: (fig|6666666.289771.peg.1875) or (fig|6666666.289771.peg.3497)

310. aminopeptidase, EC 3.4.13.18
   H2O + ala-L-asp-L => L-Alanine + L-Aspartate  (cytosol_0)
   Genes: ((fig|6666666.289771.peg.1693) or (fig|6666666.289771.peg.86)) or (fig|6666666.289771.peg.793) or (fig|6666666.289771.peg.684) or (fig|6666666.289771.peg.4668) or (fig|6666666.289771.peg.2913) or (fig|6666666.289771.peg.4668)

311. Lysophospholipase L1 (2-acylglycerophosphoethanolamine, n-C12:0) (periplasm), EC 3.1.1.5
   H2O + 1-Acyl-sn-glycero-3-phosphoethanolamine dodecanoyl => H+ + Glycerophosphoethanolamine + ddca  (cytosol_0)
   Genes: (fig|6666666.289771.peg.1875) or (fig|6666666.289771.peg.3497)

312. isoheptadecanoyl-Diacylglycerol kinase, EC 2.7.1.107
   ATP + 1,2-Diisoheptadecanoyl-sn-glycerol => ADP + 1,2-diisoheptadecanoyl-sn-glycerol 3-phosphate  (cytosol_0)
   Genes: fig|6666666.289771.peg.1504

313. Lysophospholipase L2 (2-acylglycerophosphoglycerol, n-C18:1), EC 3.1.1.5
   H2O + 2-Acyl-sn-glycero-3-phosphoglycerol octadec-11-enoyl => H+ + Glycerophosphoglycerol + octadecenoate  (cytosol_0)
   Genes: (fig|6666666.289771.peg.1875) or (fig|6666666.289771.peg.3497)

314. 2-Oxoaldehyde:NAD+ 2-oxidoreductase, EC 1.2.1.23
   H2O + NAD + 2-Oxoaldehyde <=> NADH + 2 H+ + 2-Oxo acid  (cytosol_0)
   Genes: (fig|6666666.289771.peg.1001) or (fig|6666666.289771.peg.3417) or (fig|6666666.289771.peg.3741)

315. ATP:erythritol 4-phosphotransferase, EC 2.7.1.27
   ATP + Phycite => ADP + D-Erythritol 4-phosphate  (cytosol_0)
   Genes: (fig|6666666.289771.peg.3637) or (fig|6666666.289771.peg.2492)

316. 3-Oxooctodecanoyl-ACP:malonyl-[acyl-carrier-protein] C-acyltransferase (decarboxylating), EC 2.3.1.0
   hexadecanoyl-acp + Malonyl-acyl-carrierprotein- => CO2 + ACP + 3-Oxooctodecanoyl-ACP  (cytosol_0)
   Genes: ((fig|6666666.289771.peg.4946) or (fig|6666666.289771.peg.916)) and ((fig|6666666.289771.peg.2999) or (fig|6666666.289771.peg.533) or (fig|6666666.289771.peg.1126))

317. 3-Hydroxyoctodecanoyl-ACP:NADP+ oxidoreductase, EC 1.1.1.0
   NADPH + H+ + 3-Oxooctodecanoyl-ACP <=> NADP + 3-Hydroxyoctodecanoyl-ACP  (cytosol_0)
   Genes: (fig|6666666.289771.peg.3823) or (fig|6666666.289771.peg.3000) or (fig|6666666.289771.peg.4973) or (fig|6666666.289771.peg.968) or (fig|6666666.289771.peg.967) or (fig|6666666.289771.peg.4821) or (fig|6666666.289771.peg.922) or (fig|6666666.289771.peg.531) or (fig|6666666.289771.peg.4571) or (fig|6666666.289771.peg.1233) or (fig|6666666.289771.peg.2743) or (fig|6666666.289771.peg.1854) or (fig|6666666.289771.peg.3737) or (fig|6666666.289771.peg.4534) or (fig|6666666.289771.peg.4972) or (fig|6666666.289771.peg.3315) or (fig|6666666.289771.peg.3003) or (fig|6666666.289771.peg.1500) or (fig|6666666.289771.peg.2740) or (fig|6666666.289771.peg.2405) or (fig|6666666.289771.peg.2266)

318. rxn04132
   H2O + 5-Hydroxyisourate => CO2 + H+ + (R)-Allantoin  (cytosol_0)
   Genes: unknown gene

319. Lysophospholipase L1 (2-acylglycerophosphoglycerol, n-C16:0) (periplasm), EC 3.1.1.5
   H2O + 1-Acyl-sn-glycero-3-phosphoglycerol hexadecanoyl => H+ + Palmitate + Glycerophosphoglycerol  (cytosol_0)
   Genes: (fig|6666666.289771.peg.1875) or (fig|6666666.289771.peg.3497)

320. ATP:viomycin O-phosphotransferase, EC 2.7.1.103
   ATP + Viomycin => ADP + H+ + O-Phosphoviomycin  (cytosol_0)
   Genes: fig|6666666.289771.peg.1504

321. anteisopentadecanoyl-Diacylglycerol kinase, EC 2.7.1.107
   ATP + 1,2-Dianteisopentadecanoyl-sn-glycerol => ADP + 1,2-dianteisopentadecanoyl-sn-glycerol 3-phosphate  (cytosol_0)
   Genes: fig|6666666.289771.peg.1504

322. rxn06394, EC 3.2.1.18
   H2O + GM3 => Neu5Ac + LacCer  (cytosol_0)
   Genes: fig|6666666.289771.peg.5183

323. Se-Adenosylselenohomocysteine hydrolase, EC 3.3.1.1
   H2O + Se-Adenosylselenohomocysteine <=> Adenosine + Selenohomocysteine  (cytosol_0)
   Genes: fig|6666666.289771.peg.3193

324. L-Serine hydro-lyase (adding homocysteine), EC 4.2.1.22
   L-Serine + Selenohomocysteine <=> H2O + Selenocystathionine  (cytosol_0)
   Genes: fig|6666666.289771.peg.1457

325. Lysophospholipase L2 (2-acylglycerophosphoglycerol, n-C16:0), EC 3.1.1.5
   H2O + 2-Acyl-sn-glycero-3-phosphoglycerol hexadecanoyl => H+ + Palmitate + Glycerophosphoglycerol  (cytosol_0)
   Genes: (fig|6666666.289771.peg.1875) or (fig|6666666.289771.peg.3497)

326. Lysophospholipase L2 (2-acylglycerophosphoethanolamine, n-C14:1), EC 3.1.1.5
   H2O + 2-Acyl-sn-glycero-3-phosphoethanolamine tetradec-7-enoyl => H+ + Glycerophosphoethanolamine + tetradecenoate  (cytosol_0)
   Genes: (fig|6666666.289771.peg.1875) or (fig|6666666.289771.peg.3497)

327. cyclic-imide amidohydrolase (decyclicizing), EC 3.5.2.16
   H2O + Maleimide <=> H+ + Maleamate  (cytosol_0)
   Genes: (fig|6666666.289771.peg.5327) or (fig|6666666.289771.peg.302)

328. Lysophospholipase L1 (2-acylglycerophosphoethanolamine, n-C16:0) (periplasm), EC 3.1.1.5
   H2O + 1-Acyl-sn-glycero-3-phosphoethanolamine hexadecanoyl => H+ + Palmitate + Glycerophosphoethanolamine  (cytosol_0)
   Genes: (fig|6666666.289771.peg.1875) or (fig|6666666.289771.peg.3497)

329. ATP:protein-L-histidine N(pi)-phosphotransferase, EC 2.7.13.1
   ADP + H+ + Protein N-pros-phosphohistidine => ATP + Protein histidine  (cytosol_0)
   Genes: fig|6666666.289771.peg.3625

330. FACOAL140(ISO), EC 6.2.1.3
   ATP + CoA + fa1 => PPi + AMP + fa1coa  (cytosol_0)
   Genes: (fig|6666666.289771.peg.652) or (fig|6666666.289771.peg.328)

331. Dimethylallyl-diphosphate:aspulvinone-E dimethylallyltransferase, EC 2.5.1.35
   2 DMAPP + Aspulvinone E => 2 PPi + 2 H+ + Aspulvinone H  (cytosol_0)
   Genes: fig|6666666.289771.peg.486

332. 1-octadecanoyl-sn-glycerol 3-phosphate O-acyltransferase (n-C18:0), EC 2.3.1.51
   2 H+ + Octadecanoyl-ACP + 1-octadecanoyl-sn-glycerol 3-phosphate => ACP + 1,2-dioctadecanoyl-sn-glycerol 3-phosphate  (cytosol_0)
   Genes: fig|6666666.289771.peg.2359

333. Lysophospholipase L1 (2-acylglycerophosphoglycerol, n-C12:0) (periplasm), EC 3.1.1.5
   H2O + 1-Acyl-sn-glycero-3-phosphoglycerol dodecanoyl => H+ + ddca + Glycerophosphoglycerol  (cytosol_0)
   Genes: (fig|6666666.289771.peg.1875) or (fig|6666666.289771.peg.3497)

334. Lysophospholipase L2 (2-acylglycerophosphotidate, n-C14:0), EC 3.1.1.5
   H2O + 2-tetradecanoyl-sn-glycerol 3-phosphate => 2 H+ + Glycerol-3-phosphate + Myristic acid  (cytosol_0)
   Genes: (fig|6666666.289771.peg.1875) or (fig|6666666.289771.peg.3497)

335. rxn06750, EC 2.4.99.8
   CMP-N-acetylneuraminate + GM2 <=> CMP + H+ + GD2  (cytosol_0)
   Genes: fig|6666666.289771.peg.2446

336. Diisopropyl-fluorophosphate fluorohydrolase, EC 3.1.8.2
   H2O + Isoflurophate <=> 2 H+ + F- + Diisopropyl phosphate  (cytosol_0)
   Genes: (fig|6666666.289771.peg.5050) or (fig|6666666.289771.peg.2989)

337. Acyl-CoA hydrolase, EC 3.1.2.18, 3.1.2.19, 3.1.2.20
   H2O + Acyl-CoA => CoA + Carboxylic acid + 2 H+  (cytosol_0)
   Genes: fig|6666666.289771.peg.1944

338. 4-methyl-trans-pent-2-enoyl-ACP:NAD+ oxidoreductase (A-specific), EC 1.3.1.0
   NADH + H+ + 4-methyl-trans-pent-2-enoyl-ACP => NAD + 4-methyl-pentanoyl-ACP  (cytosol_0)
   Genes: (fig|6666666.289771.peg.2901) or (fig|6666666.289771.peg.493)

339. 4-methyl-pentanoyl-ACP:malonyl-[acyl-carrier-protein] C-acyltransferase (decarboxylating), EC 2.3.1.0
   Malonyl-acyl-carrierprotein- + 4-methyl-pentanoyl-ACP => CO2 + ACP + 6-methyl-3-oxo-heptanoyl-ACP  (cytosol_0)
   Genes: ((fig|6666666.289771.peg.916) or (fig|6666666.289771.peg.4946)) and ((fig|6666666.289771.peg.533) or (fig|6666666.289771.peg.1126) or (fig|6666666.289771.peg.2999))

340. 6-methyl-3-oxo-heptanoyl-ACP:NADP+ oxidoreductase, EC 1.1.1.0
   NADPH + H+ + 6-methyl-3-oxo-heptanoyl-ACP <=> NADP + 6-methyl-3-hydroxy-heptanoyl-ACP  (cytosol_0)
   Genes: (fig|6666666.289771.peg.1854) or (fig|6666666.289771.peg.2743) or (fig|6666666.289771.peg.3737) or (fig|6666666.289771.peg.922) or (fig|6666666.289771.peg.1233) or (fig|6666666.289771.peg.531) or (fig|6666666.289771.peg.4571) or (fig|6666666.289771.peg.3003) or (fig|6666666.289771.peg.3315) or (fig|6666666.289771.peg.2405) or (fig|6666666.289771.peg.2266) or (fig|6666666.289771.peg.1500) or (fig|6666666.289771.peg.2740) or (fig|6666666.289771.peg.4534) or (fig|6666666.289771.peg.4972) or (fig|6666666.289771.peg.3000) or (fig|6666666.289771.peg.3823) or (fig|6666666.289771.peg.968) or (fig|6666666.289771.peg.4821) or (fig|6666666.289771.peg.967) or (fig|6666666.289771.peg.4973)

341. 12-methyl-trans-tridec-2-enoyl-ACP:NAD+ oxidoreductase (A-specific), EC 1.3.1.0
   NADH + H+ + 12-methyl-trans-tridec-2-enoyl-ACP => NAD + 12-methyl-tridecanoyl-ACP  (cytosol_0)
   Genes: (fig|6666666.289771.peg.2901) or (fig|6666666.289771.peg.493)

342. 12-methyl-tridecanoyl-ACP:malonyl-[acyl-carrier-protein] C-acyltransferase (decarboxylating), EC 2.3.1.0
   Malonyl-acyl-carrierprotein- + 12-methyl-tridecanoyl-ACP => CO2 + ACP + 14-methyl-3-oxo-pentadecanoyl-ACP  (cytosol_0)
   Genes: ((fig|6666666.289771.peg.916) or (fig|6666666.289771.peg.4946)) and ((fig|6666666.289771.peg.2999) or (fig|6666666.289771.peg.533) or (fig|6666666.289771.peg.1126))

343. 14-methyl-3-oxo-pentadecanoyl-ACP:NADP+ oxidoreductase, EC 1.1.1.0
   NADPH + H+ + 14-methyl-3-oxo-pentadecanoyl-ACP <=> NADP + 14-methyl-3-hydroxy-pentadecanoyl-ACP  (cytosol_0)
   Genes: (fig|6666666.289771.peg.3000) or (fig|6666666.289771.peg.3823) or (fig|6666666.289771.peg.4821) or (fig|6666666.289771.peg.967) or (fig|6666666.289771.peg.968) or (fig|6666666.289771.peg.4973) or (fig|6666666.289771.peg.3737) or (fig|6666666.289771.peg.2743) or (fig|6666666.289771.peg.1854) or (fig|6666666.289771.peg.531) or (fig|6666666.289771.peg.4571) or (fig|6666666.289771.peg.1233) or (fig|6666666.289771.peg.922) or (fig|6666666.289771.peg.2740) or (fig|6666666.289771.peg.1500) or (fig|6666666.289771.peg.2405) or (fig|6666666.289771.peg.2266) or (fig|6666666.289771.peg.3003) or (fig|6666666.289771.peg.3315) or (fig|6666666.289771.peg.4972) or (fig|6666666.289771.peg.4534)

344. [Protein]-L-serine epimerase, EC 5.1.1.16
   Protein serine <=> [Protein]-D-serine  (cytosol_0)
   Genes: (fig|6666666.289771.peg.2810) or (fig|6666666.289771.peg.1605)

345. 4a-hydroxytetrahydrobiopterin hydro-lyase, EC 4.2.1.96
   4a-Hydroxytetrahydrobiopterin <=> H2O + Dihydrobiopterin  (cytosol_0)
   Genes: fig|6666666.289771.peg.97

346. FACOAL170(ISO), EC 6.2.1.3
   ATP + CoA + fa11 => PPi + AMP + fa11coa  (cytosol_0)
   Genes: (fig|6666666.289771.peg.328) or (fig|6666666.289771.peg.652)

347. cyclic 2,3-diphosphoglycerate synthase, EC 4.6.1.-
   ADP + Phosphate + H+ + cDPG => ATP + DPG  (cytosol_0)
   Genes: fig|6666666.289771.peg.1532

348. aminopeptidase, EC 3.4.13.18
   H2O + Ala-His => L-Alanine + L-Histidine  (cytosol_0)
   Genes: ((fig|6666666.289771.peg.86) or (fig|6666666.289771.peg.1693)) or (fig|6666666.289771.peg.793) or (fig|6666666.289771.peg.684) or (fig|6666666.289771.peg.4668) or (fig|6666666.289771.peg.2913) or (fig|6666666.289771.peg.4668)

349. Acetyl-CoA:L-histidine N-acetyltransferase, EC 2.3.1.33
   Acetyl-CoA + L-Histidine => CoA + H+ + N-Acetyl-L-histidine  (cytosol_0)
   Genes: (fig|6666666.289771.peg.5288) or (fig|6666666.289771.peg.5353) or (fig|6666666.289771.peg.366)

350. L-Histidinol:NAD+ oxidoreductase, EC 1.1.1.23
   H2O + 2 NAD + L-Histidinol <=> 2 NADH + 3 H+ + L-Histidine  (cytosol_0)
   Genes: (fig|6666666.289771.peg.4300) or (fig|6666666.289771.peg.281)

351. CMP N acetylneuraminate alpha N acetylneuraminyl 2 3 beta D galactoside alpha 2 8 N acetylneuraminyltransferase, EC 2.4.99.8
   CMP-N-acetylneuraminate + alpha-N-Acetylneuraminyl-2,3-beta-D-galactosyl-R <=> CMP + H+ + alpha-N-Acetylneuraminyl-2,8-alpha-N-acetylneuraminyl-2,3-beta-D- galactosyl-R  (cytosol_0)
   Genes: fig|6666666.289771.peg.2446

352. Lysophospholipase L1 (2-acylglycerophosphoethanolamine, n-C18:0) (periplasm), EC 3.1.1.5
   H2O + H+ + L-2-Lysophosphatidylethanolamine => Glycerophosphoethanolamine + ocdca  (cytosol_0)
   Genes: (fig|6666666.289771.peg.1875) or (fig|6666666.289771.peg.3497)

353. aminopeptidase, EC 3.4.13.18
   H2O + Gly-Met => Glycine + L-Methionine  (cytosol_0)
   Genes: ((fig|6666666.289771.peg.86) or (fig|6666666.289771.peg.1693)) or (fig|6666666.289771.peg.793) or (fig|6666666.289771.peg.684) or (fig|6666666.289771.peg.4668) or (fig|6666666.289771.peg.2913) or (fig|6666666.289771.peg.4668)

354. S-Methyl-3-phospho-1-thio-D-glycerate phosphohydrolase, EC 3.1.3.14
   H2O + S-Methyl-3-phospho-1-thio-D-glycerate => Phosphate + H+ + S-Methyl-1-thio-D-glycerate  (cytosol_0)
   Genes: fig|6666666.289771.peg.1509

355. Lysophospholipase L1 (2-acylglycerophosphoethanolamine, n-C14:1) (periplasm), EC 3.1.1.5
   H2O + 1-Acyl-sn-glycero-3-phosphoethanolamine tetradec-7-enoyl => H+ + Glycerophosphoethanolamine + tetradecenoate  (cytosol_0)
   Genes: (fig|6666666.289771.peg.1875) or (fig|6666666.289771.peg.3497)

356. Lysolecithin 2,3-acylmutase, EC 5.4.1.1
   3-Lysolecithin <=> 2-Lysolecithin  (cytosol_0)
   Genes: fig|6666666.289771.peg.2354

357. FACOAL150(ISO), EC 6.2.1.3
   ATP + CoA + fa3 => PPi + AMP + fa3coa  (cytosol_0)
   Genes: (fig|6666666.289771.peg.328) or (fig|6666666.289771.peg.652)

358. rxn07056, EC 3.5.1.1, 3.5.1.12, 3.5.1.19
   H2O + Amide => NH3 + Carboxylic acid  (cytosol_0)
   Genes: ((fig|6666666.289771.peg.1890) or (fig|6666666.289771.peg.1895)) or ((fig|6666666.289771.peg.3245) or (fig|6666666.289771.peg.3070)) or (fig|6666666.289771.peg.500)

359. Dihydrolipoamide:NAD+ oxidoreductase, EC 1.8.1.4
   NAD + Dihydrolipoamide <=> NADH + H+ + Lipoamide  (cytosol_0)
   Genes: (fig|6666666.289771.peg.4331) or (fig|6666666.289771.peg.2655) or (fig|6666666.289771.peg.1538)

360. Lysophospholipase L1 (2-acylglycerophosphoglycerol, n-C14:0) (periplasm), EC 3.1.1.5
   H2O + 1-Acyl-sn-glycero-3-phosphoglycerol tetradecanoyl => H+ + Glycerophosphoglycerol + Myristic acid  (cytosol_0)
   Genes: (fig|6666666.289771.peg.1875) or (fig|6666666.289771.peg.3497)

361. UDPgalactose D galactosyl 1 4 beta D glucosyl R beta 1 3 galactosyltransferase, EC 2.4.1.179
   UDP-galactose + D-Galactosyl-1,4-beta-D-glucosyl-R <=> UDP + D-Galactosyl-1,3-beta-D-galactosyl-1,4-beta-D-glucosyl-R  (cytosol_0)
   Genes: (fig|6666666.289771.peg.1560) or (fig|6666666.289771.peg.1878)

362. Lysophospholipase L2 (2-acylglycerophosphotidate, n-C14:1), EC 3.1.1.5
   H2O + 2-tetradec-7-enoyl-sn-glycerol 3-phosphate => 2 H+ + Glycerol-3-phosphate + tetradecenoate  (cytosol_0)
   Genes: (fig|6666666.289771.peg.1875) or (fig|6666666.289771.peg.3497)

363. diacylglycerol kinase (n-C12:0), EC 2.7.1.107
   ATP + 1,2-Diacyl-sn-glycerol didodecanoyl => ADP + 1,2-didodecanoyl-sn-glycerol 3-phosphate  (cytosol_0)
   Genes: fig|6666666.289771.peg.1504

364. CDP-diacylglycerol synthetase (n-C12:0), EC 2.7.7.41
   CTP + 1,2-didodecanoyl-sn-glycerol 3-phosphate => PPi + H+ + CDP-1,2-didodecanoylglycerol  (cytosol_0)
   Genes: (fig|6666666.289771.peg.4871) or (fig|6666666.289771.peg.1567)

365. Phosphatidylserine syntase (n-C12:0), EC 2.7.8.8
   L-Serine + CDP-1,2-didodecanoylglycerol => CMP + 2 H+ + phosphatidylserine didodecanoyl  (cytosol_0)
   Genes: fig|6666666.289771.peg.516

366. Phosphatidylserine decarboxylase (n-C12:0), EC 4.1.1.65
   2 H+ + phosphatidylserine didodecanoyl => CO2 + phosphatidylethanolamine didodecanoyl  (cytosol_0)
   Genes: (fig|6666666.289771.peg.5356) or (fig|6666666.289771.peg.515) or (fig|6666666.289771.peg.5284)

367. methionyl aminopeptidase
   H2O + H+ + met-L-ala-L => L-Alanine + L-Methionine  (cytosol_0)
   Genes: ((fig|6666666.289771.peg.86) or (fig|6666666.289771.peg.1693)) or (fig|6666666.289771.peg.793) or (fig|6666666.289771.peg.684) or (fig|6666666.289771.peg.4668) or (fig|6666666.289771.peg.2913) or (fig|6666666.289771.peg.4668)

368. 8-methyl-trans-non-2-enoyl-ACP:NAD+ oxidoreductase (A-specific), EC 1.3.1.0
   NADH + H+ + 8-methyl-trans-non-2-enoyl-ACP => NAD + 8-methyl-nonanoyl-ACP  (cytosol_0)
   Genes: (fig|6666666.289771.peg.2901) or (fig|6666666.289771.peg.493)

369. 8-methyl-nonanoyl-ACP:malonyl-[acyl-carrier-protein] C-acyltransferase (decarboxylating), EC 2.3.1.0
   Malonyl-acyl-carrierprotein- + 8-methyl-nonanoyl-ACP => CO2 + ACP + 10-methyl-3-oxo-undecanoyl-ACP  (cytosol_0)
   Genes: ((fig|6666666.289771.peg.4946) or (fig|6666666.289771.peg.916)) and ((fig|6666666.289771.peg.2999) or (fig|6666666.289771.peg.533) or (fig|6666666.289771.peg.1126))

370. 10-methyl-3-oxo-undecanoyl-ACP:NADP+ oxidoreductase, EC 1.1.1.0
   NADPH + H+ + 10-methyl-3-oxo-undecanoyl-ACP <=> NADP + 10-methyl-3-hydroxy-undecanoyl-ACP  (cytosol_0)
   Genes: (fig|6666666.289771.peg.3823) or (fig|6666666.289771.peg.3000) or (fig|6666666.289771.peg.4973) or (fig|6666666.289771.peg.968) or (fig|6666666.289771.peg.4821) or (fig|6666666.289771.peg.967) or (fig|6666666.289771.peg.922) or (fig|6666666.289771.peg.1233) or (fig|6666666.289771.peg.4571) or (fig|6666666.289771.peg.531) or (fig|6666666.289771.peg.1854) or (fig|6666666.289771.peg.2743) or (fig|6666666.289771.peg.3737) or (fig|6666666.289771.peg.4534) or (fig|6666666.289771.peg.4972) or (fig|6666666.289771.peg.3315) or (fig|6666666.289771.peg.3003) or (fig|6666666.289771.peg.2266) or (fig|6666666.289771.peg.2405) or (fig|6666666.289771.peg.2740) or (fig|6666666.289771.peg.1500)

371. Undecaprenyl-diphospho-N-acetylmuramoyl-(N-acetylglucosamine)-, EC 6.3.1.2
   ATP + NH3 + Undecaprenyl-diphospho-N-acetylmuramoyl--N-acetylglucosamine-L-ala-D-glu-meso-2-6-diaminopimeloyl-D-ala-D-ala => ADP + Phosphate + H+ + Undecaprenyl-diphospho-N-acetylmuramoyl-(N-acetylglucosamine)-L-alanyl-D-glutaminyl-meso-2,6-diaminopimeloyl-D-alanyl-D-alanine  (cytosol_0)
   Genes: (fig|6666666.289771.peg.1513) or (fig|6666666.289771.peg.5456)

372. rxn03931, EC 3.7.1.-
   H2O + DKDI => H+ + DKH  (cytosol_0)
   Genes: fig|6666666.289771.peg.3953

373. ATP:5-dehydro-2-deoxy-D-gluconate 6-phosphotransferase
   ATP + DKH <=> ADP + H+ + DKHP  (cytosol_0)
   Genes: (fig|6666666.289771.peg.3954) and (fig|6666666.289771.peg.3951)

374. Lysophospholipase L2 (2-acylglycerophosphoethanolamine, n-C16:1), EC 3.1.1.5
   H2O + 2-Acyl-sn-glycero-3-phosphoethanolamine hexadec-9-enoyl => H+ + Glycerophosphoethanolamine + hexadecenoate  (cytosol_0)
   Genes: (fig|6666666.289771.peg.1875) or (fig|6666666.289771.peg.3497)

375. acyl-CoA dehydrogenase (dodecanoyl-CoA)
   NADH + H+ + (2E)-Dodecenoyl-CoA => NAD + Lauroyl-CoA  (cytosol_0)
   Genes: fig|6666666.289771.peg.4646

376. adenylate kinase (Inorganic triphosphate)
   AMP + Triphosphate <=> ADP + PPi  (cytosol_0)
   Genes: fig|6666666.289771.peg.1624

377. rxn04133
   H2O + 5-Hydroxyisourate => CO2 + H+ + Allantoin  (cytosol_0)
   Genes: unknown gene

378. rxn06760, EC 3.2.1.18
   H2O + GD1a => Neu5Ac + GM1  (cytosol_0)
   Genes: fig|6666666.289771.peg.5183

379. Lysophospholipase L1 (2-acylglycerophosphotidate, n-C16:1) (periplasm), EC 3.1.1.5
   H2O + 1-hexadec-9-enoyl-sn-glycerol 3-phosphate => 2 H+ + Glycerol-3-phosphate + hexadecenoate  (cytosol_0)
   Genes: (fig|6666666.289771.peg.1875) or (fig|6666666.289771.peg.3497)

380. Nitrogen:(NAD) oxidoreductase (N2O-forming), EC 1.7.99.6
   NADH + H+ + Nitrous oxide => H2O + NAD + N2  (cytosol_0)
   Genes: fig|6666666.289771.peg.1058

381. Acetamide amidohydrolase, EC 3.5.1.4
   H2O + Acetamide => NH3 + Acetate  (cytosol_0)
   Genes: fig|6666666.289771.peg.2557

382. Cyanoglycoside glucohydrolase, EC 3.2.1.21
   H2O + Cyanoglycoside => D-Glucose + Cyanohydrin  (cytosol_0)
   Genes: fig|6666666.289771.peg.2049

383. hydrogen peroxide reductase (thioredoxin), EC 1.11.1.-
   H2O2 + trdrd => 2 H2O + trdox  (cytosol_0)
   Genes: fig|6666666.289771.peg.2817

384. ATP:D-arabinose 5-phosphotransferase, EC 2.7.1.54
   ATP + D-Arabinose => ADP + H+ + D-Arabinose5-phosphate  (cytosol_0)
   Genes: (fig|6666666.289771.peg.2102) or (fig|6666666.289771.peg.2970)

385. protein dithiol NADP plus oxidoreductase, EC 1.8.1.8
   NADP + Protein dithiol <=> NADPH + H+ + Protein disulfide  (cytosol_0)
   Genes: fig|6666666.289771.peg.427

386. Ferredoxin:NADP+ oxidoreductase, EC 1.18.1.2
   NADP + H+ + 2 Reducedferredoxin <=> NADPH + 2 Oxidizedferredoxin  (cytosol_0)
   Genes: fig|6666666.289771.peg.387

387. trans-Octodec-2-enoyl-ACP:NAD+ oxidoreductase (A-specific), EC 1.3.1.0
   NADH + H+ + trans-Octodec-2-enoyl-ACP => NAD + Octodecanoyl-ACP  (cytosol_0)
   Genes: (fig|6666666.289771.peg.2901) or (fig|6666666.289771.peg.493)

388. FADH2 NAD plus oxidoreductase, EC 1.5.1.37
   NADH + FAD + 2 H+ => NAD + FADH2  (cytosol_0)
   Genes: fig|6666666.289771.peg.392

389. Lysophospholipase L1 (2-acylglycerophosphoglycerol, n-C18:1) (periplasm), EC 3.1.1.5
   H2O + 1-Acyl-sn-glycero-3-phosphoglycerol octadec-11-enoyl => H+ + Glycerophosphoglycerol + octadecenoate  (cytosol_0)
   Genes: (fig|6666666.289771.peg.1875) or (fig|6666666.289771.peg.3497)

390. isotetradecanoyl-Diacylglycerol kinase, EC 2.7.1.107
   ATP + 1,2-Diisotetradecanoyl-sn-glycerol => ADP + 1,2-diisotetradecanoyl-sn-glycerol 3-phosphate  (cytosol_0)
   Genes: fig|6666666.289771.peg.1504

391. S-Alkyl-L-cysteine S-oxide alkyl-sulfenate-lyase, EC 4.4.1.4
   S-Alkyl-L-cysteine S-oxide <=> Dehydroalanine + Alkyl sulfenate  (cytosol_0)
   Genes: fig|6666666.289771.peg.872

392. methionyl aminopeptidase
   H2O + gly-asn-L => Glycine + L-Asparagine  (cytosol_0)
   Genes: ((fig|6666666.289771.peg.1693) or (fig|6666666.289771.peg.86)) or (fig|6666666.289771.peg.793) or (fig|6666666.289771.peg.684) or (fig|6666666.289771.peg.4668) or (fig|6666666.289771.peg.2913) or (fig|6666666.289771.peg.4668)

393. Lysophospholipase L2 (2-acylglycerophosphoglycerol, n-C16:1), EC 3.1.1.5
   H2O + 2-Acyl-sn-glycero-3-phosphoglycerol hexadec-9-enoyl => H+ + Glycerophosphoglycerol + hexadecenoate  (cytosol_0)
   Genes: (fig|6666666.289771.peg.1875) or (fig|6666666.289771.peg.3497)

394. 3-Hydroxy-2-methylpropanoyl-CoA hydrolase, EC 3.1.2.4
   H2O + 3-Hydroxyisobutyryl-CoA => CoA + 2 H+ + 3-Hydroxyisobutyrate  (cytosol_0)
   Genes: fig|6666666.289771.peg.898

395. 3-Hydroxy-2-methylpropanoate:NAD+ oxidoreductase, EC 1.1.1.31
   NAD + 3-Hydroxyisobutyrate <=> NADH + H+ + 3-Oxo-2-methylpropanoate  (cytosol_0)
   Genes: (fig|6666666.289771.peg.1734) or ((fig|6666666.289771.peg.991) or (fig|6666666.289771.peg.4644) or (fig|6666666.289771.peg.3801) or (fig|6666666.289771.peg.4233)) or (fig|6666666.289771.peg.1734)

396. 2-Methyl-3-oxopropanoate:NAD+ oxidoreductase (CoA-propanoylating), EC 1.2.1.27
   NAD + CoA + 3-Oxo-2-methylpropanoate => NADH + CO2 + Propionyl-CoA  (cytosol_0)
   Genes: fig|6666666.289771.peg.2512

397. diacylglycerol kinase (n-C14:0), EC 2.7.1.107
   ATP + 1,2-Diacyl-sn-glycerol ditetradecanoyl => ADP + 1,2-ditetradecanoyl-sn-glycerol 3-phosphate  (cytosol_0)
   Genes: fig|6666666.289771.peg.1504

398. 2 dehydropantoate formaldehyde lyase 3 methyl 2 oxobutanoate forming, EC 2.1.2.11, 4.1.2.12
   2-Dehydropantoate <=> Formaldehyde + 3-Methyl-2-oxobutanoate  (cytosol_0)
   Genes: fig|6666666.289771.peg.2491

399. formaldehyde:NAD+ oxidoreductase (mycothiol-formylating), EC 1.2.1.-, 1.2.1.66
   NAD + Formaldehyde + Mycothiol <=> NADH + H+ + S-Formylmycothiol  (cytosol_0)
   Genes: fig|6666666.289771.peg.4602

400. 4-(phosphonooxy)threonine:NAD oxidoreductase, EC 1.1.1.262
   NAD + 4-(Phosphonooxy)-threonine => NADH + CO2 + 3-Amino-2-oxopropyl phosphate  (cytosol_0)
   Genes: (fig|6666666.289771.peg.787) or (fig|6666666.289771.peg.4655)

401. diacylglycerol kinase (n-C16:1), EC 2.7.1.107
   ATP + 1,2-Diacyl-sn-glycerol dihexadec-9-enoyl => ADP + 1,2-dihexadec-9-enoyl-sn-glycerol 3-phosphate  (cytosol_0)
   Genes: fig|6666666.289771.peg.1504

402. rxn12008, EC 2.5.1.-
   Isopentenyldiphosphate + all-trans-Heptaprenyl diphosphate => PPi + H+ + Farnesylfarnesylgeraniol  (cytosol_0)
   Genes: unknown gene

403. 2-octaprenyl-6-methoxyphenol hydroxylase
   O2 + 2-Octaprenyl-6-methoxyphenol => H2O + 2-Octaprenyl-6-methoxy-1,4-benzoquinone  (cytosol_0)
   Genes: unknown gene

404. LPS heptose kinase I (LPS core synthesis)
   ATP + heptosyl-heptosyl-kdo2-lipidA => ADP + 4 H+ + phospho-heptosyl-heptosyl-kdo2-lipidA  (cytosol_0)
   Genes: unknown gene

405. heptosyltransferase III (LPS core synthesis)
   ADP-L-glycero-D-manno-heptose + phospho-heptosyl-heptosyl-kdo2-lipidA <=> ADP + heptosyl-phospho-heptosyl-heptosyl-kdo2-lipidA  (cytosol_0)
   Genes: unknown gene

406. LPS heptose kinase II (LPS core synthesis)
   ATP + heptosyl-phospho-heptosyl-heptosyl-kdo2-lipidA => ADP + H+ + phospho-heptosyl-phospho-heptosyl-heptosyl-kdo2-lipidA  (cytosol_0)
   Genes: unknown gene

407. 3-deoxy-D-manno-octulosonic acid transferase III (LPS core biosynthesis)
   CMP-KDO + phospho-heptosyl-phospho-heptosyl-heptosyl-kdo2-lipidA => CMP + H+ + kdo-phospho-heptosyl-phospho-heptosyl-heptosyl-kdo2-lipidA  (cytosol_0)
   Genes: unknown gene

408. rhamnosyltransferase I (LPS core biosynthesis)
   4 H+ + dTDP-rhamnose + kdo-phospho-heptosyl-phospho-heptosyl-heptosyl-kdo2-lipidA => dTDP + inner core oligosaccharide lipid A  (cytosol_0)
   Genes: unknown gene

409. glucosyltransferase I (LPS core synthesis)
   UDP-glucose + inner core oligosaccharide lipid A => UDP + 4 H+ + glucosyl-inner core oligosaccharide lipid A  (cytosol_0)
   Genes: unknown gene

410. galactosyltransferase I (LPS core synthesis)
   UDP-glucose + glucosyl-inner core oligosaccharide lipid A <=> UDP + galactosyl-glucosyl-inner core oligosaccharide lipid A  (cytosol_0)
   Genes: unknown gene

411. glucosyltransferase II (LPS core synthesis)
   UDP-glucose + galactosyl-glucosyl-inner core oligosaccharide lipid A <=> UDP + glucosyl-galactosyl-glucosyl-inner core oligosaccharide lipid A  (cytosol_0)
   Genes: unknown gene

412. glucosyltransferase III (LPS core synthesis)
   UDP-glucose + glucosyl-galactosyl-glucosyl-inner core oligosaccharide lipid A <=> UDP + glucosyl-glucosyl-galactosyl-glucosyl-inner core oligosaccharide lipid A  (cytosol_0)
   Genes: unknown gene

413. heptosyltransferase IV (LPS core synthesis)
   ADP-L-glycero-D-manno-heptose + glucosyl-glucosyl-galactosyl-glucosyl-inner core oligosaccharide lipid A <=> ADP + core oligosaccharide lipid A  (cytosol_0)
   Genes: unknown gene

414. Squalene epoxidase, endoplasmic reticular (NAD)
   NADH + O2 + H+ + Supraene => H2O + NAD + Squalene 2,3-oxide  (cytosol_0)
   Genes: unknown gene

415. 2-octaprenylphenol hydroxylase
   O2 + 2 2-Octaprenylphenol => 2 2-Octaprenyl-6-hydroxyphenol  (cytosol_0)
   Genes: unknown gene

416. L-Serine hydro-lyase (adding homocysteine), EC 4.2.1.22
   L-Serine + Homocysteine <=> H2O + Cystathionine  (cytosol_0)
   Genes: (fig|6666666.289771.peg.1457) or (fig|6666666.289771.peg.1457)

417. Cystathionine L-homocysteine-lyase (deaminating), EC 4.4.1.8
   H2O + Cystathionine => NH3 + Pyruvate + Homocysteine  (cytosol_0)
   Genes: fig|6666666.289771.peg.872